One subsystem of AGORA2 Enterococcus faecium E0680, a genome-scale metabolic model of Enterococcus faecium E0680, version 2.01: 7 reactions and 6 genes.

- dCMP + H2O + H+ <-> dUMP + Ammonium in the cytosol. DCMP Deaminase (EC 3.5.4.12), encoded by OGK_RS10625.
- Deoxycytidine + H2O + H+ -> Deoxyuridine + Ammonium in the cytosol. Deoxycytidine Deaminase (EC 3.5.4.5), encoded by OGK_RS12265.
- (S)-dihydroorotate + NAD+ -> H+ + NADH + Orotate in the cytosol. NAD dependent dihydoorotic acid dehydrogenase, encoded by 1138886.3.842_11.peg or 1138886.3.843_10.peg.
- dUTP + H2O -> dUMP + H+ + Diphosphate in the cytosol. DUTP Diphosphatase (EC 3.6.1.-, 3.6.1.23, 3.6.1.9), encoded by OGK_RS16530.
- Cytidine + H2O + H+ -> Ammonium + Uridine in the cytosol. Cytidine Deaminase (EC 3.5.4.5), encoded by OGK_RS12265.
- phosphate + Uridine <-> alpha-D-Ribose 1-phosphate + uracil in the cytosol. Pyrimidine-Nucleoside Phosphorylase (Uracil) (EC 2.4.2.2, 2.4.2.3), encoded by OGK_RS12255.
- cytosine + alpha-D-Ribose 1-phosphate <-> Cytidine + phosphate in the cytosol. pyrimidine nucleoside phosphorylase cytosine (EC 2.4.2.2), encoded by OGK_RS12255.

Genes: OGK_RS12265, OGK_RS10625, 1138886.3.842_11.peg, 1138886.3.843_10.peg, OGK_RS16530, OGK_RS12255

Subsystem: Pyrimidine catabolism